One subsystem of iCW773 (notblank/sys-Bio-Cobra), a genome-scale metabolic model of Corynebacterium glutamicum ATCC 13032: 9 reactions and 11 genes.
The model file names no subsystems; reactions are grouped by the subsystem or pathway that their identifiers have in BiGG, VMH, KEGG or MetaCyc, so a group may be only a fragment of its pathway.

- Cys-Gly + H2O => L-Cysteine + Glycine in the cytosol. alanyl aminopeptidase (cys-gly) (EC 3.4.11.1, 3.4.11.2, 3.4.11.23), encoded by cg2662 or cg2419. Closed in the default model.
- Hydrogen cyanide + Mercaptopyruvate => H+ + Pyruvate + Thiocyanate in the cytosol. 3-mercaptopyruvate sulfurtransferase (EC 2.8.1.2), encoded by cg0803 or cg1613 or cg3074. Closed in the default model.
- ATP + GTP + H2O + Sulfate => Adenosine 5'-phosphosulfate + GDP + Phosphate + Diphosphate in the cytosol. Sulfate adenyltransferase (EC 2.7.7.4), encoded by cg3114 and cg3115.
- Adenosine 5'-phosphosulfate + ATP => ADP + H+ + 3'-Phosphoadenylyl sulfate in the cytosol. adenylyl-sulfate kinase (EC 2.7.1.25), no gene assigned.
- 3'-Phosphoadenylyl sulfate + Reduced thioredoxin => 2 H+ + Adenosine 3',5'-bisphosphate + Sulfite + Oxidized thioredoxin in the cytosol. phosphoadenylyl-sulfate reductase (thioredoxin) (EC 1.8.4.8), encoded by cg3116.
- H2O + Adenosine 3',5'-bisphosphate => AMP + Phosphate in the cytosol. 3',5'-bisphosphate nucleotidase (EC 3.1.3.7, 3.1.3.97), encoded by cg0967.
- glutaredoxin (reduced) + 3'-Phosphoadenylyl sulfate => glutaredoxin (oxidized) + 2 H+ + Adenosine 3',5'-bisphosphate + Sulfite in the cytosol. phosphoadenylyl-sulfate reductase (glutaredoxin) (EC 1.8.4.8), encoded by cg3116. Closed in the default model.
- Acetyl-CoA + L-Serine => O-Acetyl-L-serine + CoA in the cytosol. serine O-acetyltransferase (EC 2.3.1.30), encoded by cg2834.
- O-Acetyl-L-serine + Hydrogen sulfide => Acetate + L-Cysteine + H+ in the cytosol. cysteine synthase (EC 2.5.1.47, 2.5.1.65), encoded by cg2833.

Genes: cg2662, cg2419, cg0967, cg2833, cg0803, cg1613, cg3074, cg3116, cg3114, cg3115, cg2834

Subsystem: Cysteine Metabolism